AGORA2 Streptococcus mutans 15JP3: Histidine metabolism
Organism: Streptococcus mutans 15JP3
15 reactions and 16 genes.

1. ATP phosphoribosyltransferase, EC 2.4.2.17
   ATP + 5-Phospho-alpha-D-ribose 1-diphosphate => Diphosphate + 1-(5-Phosphoribosyl)-ATP  (cytosol)
   Genes: 857152.3.449_2.peg

2. phosphoribosyl-ATP pyrophosphatase, EC 3.6.1.31
   H2O + 1-(5-Phosphoribosyl)-ATP => H+ + Diphosphate + 1-(5-Phosphoribosyl)-AMP  (cytosol)
   Genes: 857152.3.438_4.peg

3. phosphoribosyl-AMP cyclohydrolase, EC 3.5.4.19
   H2O + 1-(5-Phosphoribosyl)-AMP => 1-(5-Phosphoribosyl)-5-[(5-phosphoribosylamino)methylideneamino]imidazole-4-carboxamide  (cytosol)
   Genes: 857152.3.440_5.peg

4. 1-(5-phosphoribosyl)-5-[(5-phosphoribosylamino)methylideneamino)imidazole-4-carboxamide isomerase, EC 5.3.1.16
   1-(5-Phosphoribosyl)-5-[(5-phosphoribosylamino)methylideneamino]imidazole-4-carboxamide <=> 5-[(5-phospho-1-deoxyribulos-1-ylamino)methylideneamino]-1-(5-phosphoribosyl)imidazole-4-carboxamide  (cytosol)
   Genes: 857152.3.442_6.peg

5. Imidazole-glycerol-3-phosphate synthase, EC 2.4.2.-
   L-glutamine + 5-[(5-phospho-1-deoxyribulos-1-ylamino)methylideneamino]-1-(5-phosphoribosyl)imidazole-4-carboxamide => 5-Amino-1-(5-Phospho-D-ribosyl)imidazole-4-carboxamide + D-erythro-1-(Imidazol-4-yl)glycerol 3-phosphate + L-glutamate + H+  (cytosol)
   Genes: 857152.3.443_7.peg

6. imidazoleglycerol-phosphate dehydratase, EC 4.2.1.19
   D-erythro-1-(Imidazol-4-yl)glycerol 3-phosphate => H2O + 3-(Imidazol-4-yl)-2-oxopropyl phosphate  (cytosol)
   Genes: 857152.3.445_8.peg

7. Histidinol-phosphate aminotransferase (EC 2.6.1.9)
   2-Oxoglutarate + L-Histidinol phosphate <=> L-glutamate + 3-(Imidazol-4-yl)-2-oxopropyl phosphate  (cytosol)
   Genes: 857152.3.450_9.peg

8. formimidoylglutamase, EC 3.5.3.8
   N-Formimidoyl-L-glutamate + H2O + H+ => Formamide + L-glutamate  (cytosol)
   Genes: SMU20_RS05280

9. histidinol-phosphatase, EC 3.1.3.15
   H2O + L-Histidinol phosphate => L-Histidinol + phosphate  (cytosol)
   Genes: 857152.3.12_11.peg

10. histidinol dehydrogenase, EC 1.1.1.23
   H2O + L-Histidinol + 2 NAD+ => 3 H+ + L-histidine + 2 NADH  (cytosol)
   Genes: 857152.3.447_15.peg

11. Histidine Decarboxylase, EC 4.1.1.22, 4.1.1.28
   H+ + L-histidine => CO2 + Histamine  (cytosol)
   Genes: ppc or SMU20_RS02680

12. L-histidinol:NAD+ oxidoreductase
   L-Histidinol + NAD+ <=> H+ + L-Histidinal + NADH  (cytosol)
   Genes: (WP_002271071.1 or SMU20_RS07155) or (SMU20_RS07155 or WP_002271071.1)

13. L-histidinal:NAD+ oxidoreductase
   H2O + L-Histidinal + NAD+ => 2 H+ + L-histidine + NADH  (cytosol)
   Genes: (WP_002271071.1 or SMU20_RS07155) or (WP_002271071.1 or SMU20_RS07155)

14. iad[c] amidohydrolase, EC 3.5.1.4
   H2O + Indole-3-acetamide => indole-3-acetate + Ammonium  (cytosol)
   Genes: SMU20_RS03810

15. N-Formyl-L-aspartate amidohydrolase
   H2O + N-Formyl-L-aspartate <=> L-aspartate + Formate  (cytosol)
   Genes: SMU20_RS04270

Genes: 857152.3.449_2.peg, SMU20_RS05280, ppc, SMU20_RS02680, 857152.3.447_15.peg, WP_002271071.1, SMU20_RS07155, 857152.3.12_11.peg, 857152.3.450_9.peg, 857152.3.443_7.peg, 857152.3.445_8.peg, SMU20_RS03810, SMU20_RS04270, 857152.3.440_5.peg, 857152.3.438_4.peg, 857152.3.442_6.peg